One subsystem of M_xanthus_model_V3 (BondonMickael/M_xanthus-E_coli-Predation), a genome-scale metabolic model of an organism or community that the file does not name: 10 reactions and 8 genes.
The model file names no subsystems; reactions are grouped by the subsystem or pathway that their identifiers have in BiGG, VMH, KEGG or MetaCyc, so a group may be only a fragment of its pathway.

1. UDP-N-acetylmuramate:NADP+ oxidoreductase, EC 1.1.1.158, 1.3.1.98
   NADP + UDP-MurNAc <=> H+ + NADPH + UDP-N-acetylglucosamine enolpyruvate  (cytosol)
   Genes: MXAN_5602 or MXAN_5602
   Rhea 12251, 12250; KEGG R03192; MetaNetX MNXR141983, MNXR105041

2. chitobiose N-acetylglucosaminohydrolase [c], EC 3.2.1.52
   Chitobiose + H2O => 2 N-Acetyl-D-glucosamine  (cytosol)
   Genes: MXAN_4587
   Rhea 30674; KEGG R00022; MetaNetX MNXR95628

3. Acetyl-CoA:D-glucosamine-1-phosphate N-acetyltransferase, EC 2.3.1.157
   Acetyl-CoA + D-Glucosamine1-phosphate => N-Acetyl-D-glucosamine1-phosphate + CoA + H+  (cytosol)
   Genes: MXAN_1385
   Rhea 13728; KEGG R05332; MetaNetX MNXR138455, MNXR109490

4. UTP:N-acetyl-alpha-D-glucosamine-1-phosphate uridylyltransferase, EC 2.7.7.23
   N-Acetyl-D-glucosamine1-phosphate + H+ + UTP => PPi + UDP-N-acetylglucosamine  (cytosol)
   Genes: MXAN_1385
   Rhea 13510, 13512; KEGG R00416; MetaNetX MNXR106519, MNXR138899

5. UDP-N-acetyl-D-glucosamine 2-epimerase, EC 5.1.3.14, 3.2.1.183
   H2O + UDP-N-acetylglucosamine => N-Acetyl-D-mannosamine + H+ + UDP  (cytosol)
   Genes: MXAN_1101
   Rhea 30686; KEGG R00414; MetaNetX MNXR105025

6. UDP-N-acetyl-D-glucosamine 2-epimerase, EC 5.1.3.14
   UDP-N-acetylglucosamine <=> UDP-N-acetyl-D-mannosamine  (cytosol)
   Genes: MXAN_1101
   Rhea 17216; KEGG R00420; MetaNetX MNXR141025, MNXR105024

7. Phosphoenolpyruvate:UDP-N-acetyl-D-glucosamine 1-carboxyvinyl-transferase [c], EC 2.5.1.7
   Phosphoenolpyruvate + UDP-N-acetylglucosamine => Phosphate + UDP-N-acetylglucosamine enolpyruvate  (cytosol)
   Genes: MXAN_4909
   Rhea 18682, 18684; KEGG R00660; MetaNetX MNXR105032

8. UDP-N-acetyl-D-glucosamine:NAD+ 6-oxidoreductase, EC 1.1.1.136
   H2O + 2 NAD + UDP-N-acetylglucosamine <=> UDP-N-acetyl-D-glucosaminouronate + 3 H+ + 2 NADH  (cytosol)
   Genes: MXAN_2689
   Rhea 13328, 13326; KEGG R00421; MetaNetX MNXR138973, MNXR106521

9. D-Glucosamine 1-phosphate 1,6-phosphomutase, EC 5.4.2.10
   D-Glucosamine1-phosphate <=> D-Glucosamine phosphate  (cytosol)
   Genes: MXAN_4352
   Rhea 23427; KEGG R02060; MetaNetX MNXR102526

10. D-glucosamine-6-phosphate aminohydrolase (ketol isomerizing) [c], EC 3.5.99.6
   D-Glucosamine phosphate + H2O => D-fructose-6-phosphate + NH3  (cytosol)
   Genes: MXAN_6371
   KEGG R00765; MetaNetX MNXR138459

Genes: MXAN_1101, MXAN_6371, MXAN_5602, MXAN_4909, MXAN_4587, MXAN_2689, MXAN_1385, MXAN_4352

Subsystem: Amino sugar and nucleotide sugar metabolism